2702.97 (emmamglass/Gardnerella_Pangenome): Valine, leucine and isoleucine biosynthesis
Organism: Gardnerella vaginalis
3 reactions and 3 genes.
The model file names no subsystems; reactions are grouped by the subsystem or pathway that their identifiers have in BiGG, VMH, KEGG or MetaCyc, so a group may be only a fragment of its pathway.
The model names genes by KEGG entries, such as gvg:HMPREF0421_20798. These are probably homologs, not this organism's own genes.

1. Valine--Pyruvate Aminotransferase (rxn29946_c), EC 2.6.1.66
   L-Valine + Pyruvate ⇌ 3-Methyl-2-oxobutanoate + L-Alanine  (cytosol)
   Genes: gvg:HMPREF0421_20798 or gvg:HMPREF0421_20226

2. Acetolactate Synthase (rxn27667_c), EC 2.2.1.6
   Pyruvate + H+ + 2-Oxobutyrate ⇌ CO2 + 2-Aceto-2-hydroxybutanoate  (cytosol)
   Genes: gvg:HMPREF0421_20896

3. (S)-2-acetolactate pyruvate-lyase (carboxylating) (rxn30334_c), EC 2.2.1.6, 4.1.3.18
   2 Pyruvate + H+ → CO2 + (2S)-2-hydroxy-2-methyl-3-oxobutanoate  (cytosol)
   Genes: gvg:HMPREF0421_20896